Clostridium_beijerinckii_ATCC_35702_SA-1_SEED_model (marcelo-nd/bacarena_DF): D-Alanine metabolism
Organism: Clostridium beijerinckii ATCC 35702
3 reactions and 3 genes.
The model file names no subsystems; reactions are grouped by the subsystem or pathway that their identifiers have in BiGG, VMH, KEGG or MetaCyc, so a group may be only a fragment of its pathway.

1. alanine racemase, EC 5.1.1.1
   L-Alanine <=> D-Alanine  (cytosol_0)
   Genes: fig|864803.3.peg.4321 or fig|864803.3.peg.2896

2. D-Alanine:2-oxoglutarate aminotransferase, EC 2.6.1.21
   2-Oxoglutarate + D-Alanine <=> Pyruvate + D-Glutamate  (cytosol_0)
   Genes: fig|864803.3.peg.2900

3. D-AlanineD-Alanine ligase (ADP-forming), EC 6.3.2.4
   ATP + 2 D-Alanine => Phosphate + Ala-Ala + ADP + H+  (cytosol_0)
   Genes: unknown gene